Taurine and hypotaurine metabolism in Firmicutes bacterium CAG:238 (metagenomic species pangenome msp_0392)
Subsystem of Gut microbiome atlas model msp_0392, a genome-scale metabolic model of Firmicutes bacterium CAG:238 (metagenomic species pangenome msp_0392). It holds 3 reactions.
The model file names no subsystems; reactions are grouped by the subsystem or pathway that their identifiers have in BiGG, VMH, KEGG or MetaCyc, so a group may be only a fragment of its pathway.

- Phosphate + Acetyl-CoA + H+ <-> CoA + Acetylphosphate in the cytosol. Acetyl-CoA:orthophosphate acetyltransferase (EC 2.3.1.8), no gene assigned.
- ADP + Acetylphosphate -> ATP + Acetate + H+ in the cytosol. ATP:acetate phosphotransferase (EC 2.7.2.1, 2.7.2.15), no gene assigned.
- H2O + NAD + 3-Sulfinoalanine -> NADH + H+ + L-Cysteate in the cytosol. rxn01758, no gene assigned.